Cardiolipin Biosynthesis CL(8:0/13:0/a-13:0/i-13:0) (SMP0228670)

Organism: Homo sapiens
Category: Metabolite Pathway / Metabolic

Description
Cardiolipin (CL) is an important component of the inner mitochondrial membrane where it constitutes about 20% of the total lipid composition. It is essential for the optimal function of numerous enzymes that are involved in mitochondrial energy metabolism (Wikipedia). Cardiolipin biosynthesis occurs mainly in the mitochondria, but there also exists an alternative synthesis route for CDP-diacylglycerol that takes place in the endoplasmic reticulum. This second route may supplement this pathway. All membrane-localized enzymes are coloured dark green in the image. First, dihydroxyacetone phosphate (or glycerone phosphate) from glycolysis is used by the cytosolic enzyme glycerol-3-phosphate dehydrogenase [NAD(+)] to synthesize sn-glycerol 3-phosphate. Second, the mitochondrial outer membrane enzyme glycerol-3-phosphate acyltransferase esterifies an acyl-group to the sn-1 position of sn-glycerol 3-phosphate to form 1-acyl-sn-glycerol 3-phosphate (lysophosphatidic acid or LPA). Third, the enzyme 1-acyl-sn-glycerol-3-phosphate acyltransferase converts LPA into phosphatidic acid (PA or 1,2-diacyl-sn-glycerol 3-phosphate) by esterifying an acyl-group to the sn-2 position of the glycerol backbone. PA is then transferred to the inner mitochondrial membrane to continue cardiolipin synthesis. Fourth, magnesium-dependent phosphatidate cytidylyltransferase catalyzes the conversion of PA into CDP-diacylglycerol. Fifth, CDP-diacylglycerol--glycerol-3-phosphate 3-phosphatidyltransferase synthesizes phosphatidylglycerophosphate (PGP). Sixth, phosphatidylglycerophosphatase and protein-tyrosine phosphatase dephosphorylates PGP to form phosphatidylglycerol (PG). Last, cardiolipin synthase catalyzes the synthesis of cardiolipin by transferring a phosphatidyl group from a second CDP-diacylglycerol to PG. It requires a divalent metal cation cofactor.

Proteins
Glycerol-3-phosphate dehydrogenase [NAD(+)], cytoplasmic (GPD1, P21695); 1-Acyl-sn-glycerol-3-phosphate acyltransferase epsilon (AGPAT5, Q9NUQ2); Phosphatidate cytidylyltransferase 2 (CDS2, O95674); CDP-diacylglycerol--glycerol-3-phosphate 3-phosphatidyltransferase, mitochondrial (PGS1, Q32NB8); Phosphatidylglycerophosphatase and protein-tyrosine phosphatase 1 (PTPMT1, Q8WUK0); Cardiolipin synthase (CRLS1, Q9UJA2); Glycerol-3-phosphate acyltransferase

Genes in the diagram
GPAM

Metabolites
CDP-DG(a-13:0/i-13:0); Coenzyme A; Cytidine monophosphate; Cytidine triphosphate; Dihydroxyacetone phosphate; Glycerol 3-phosphate; Hydrogen Ion; LysoPA(8:0/0:0); NAD; NADH; Octanoyl-CoA; PA(8:0/13:0); PG(16:0/16:0); Phosphate; Pyrophosphate; Tridecanoyl-CoA; Water

Reactions among these elements
1. Dihydroxyacetone phosphate + NADH => Glycerol 3-phosphate + NAD; enzyme: Glycerol-3-phosphate dehydrogenase [NAD(+)], cytoplasmic (GPD1)
2. Octanoyl-CoA + Glycerol 3-phosphate => Coenzyme A + LysoPA(8:0/0:0); enzyme: Glycerol-3-phosphate acyltransferase (GPAM)
3. LysoPA(8:0/0:0) + Tridecanoyl-CoA => Coenzyme A + PA(8:0/13:0); enzyme: 1-Acyl-sn-glycerol-3-phosphate acyltransferase epsilon

References
PMID 16678169, PMID 21173190, PMID 22409430, PMID 16460752, PMID 24549054, PMID 7772607, PMID 14702039, PMID 17974005